model_lp7 (SystemsBioinformatics/pub-data): genome-scale metabolic model of Lactiplantibacillus plantarum WCFS1
File ME1.mat in the GitHub repository SystemsBioinformatics/pub-data.

The model has 1052 reactions, 1270 metabolites and 703 genes. Metabolites by compartment: C 00001 1270.

Subsystems (reactions, genes):
- Metabolic pathways: 479, 389
- Reactions with no subsystem: 232, 301
- Biosynthesis of secondary metabolites: 179, 178
- Biosynthesis of antibiotics: 129, 145
- Spontaneous: 123, 2
- Microbial metabolism in diverse environments: 116, 104
- Biosynthesis of amino acids: 80, 89
- Purine metabolism: 78, 135
- Pyrimidine metabolism: 65, 49
- Carbon metabolism: 51, 60
- Fatty acid biosynthesis: 41, 18
- Fatty acid metabolism: 36, 18
- Amino sugar and nucleotide sugar metabolism: 33, 37
- Cysteine and methionine metabolism: 28, 29
- Galactose metabolism: 27, 24
- Pyruvate metabolism: 25, 37
- Glycolysis / Gluconeogenesis: 23, 35
- Starch and sucrose metabolism: 22, 36
- Folate biosynthesis: 22, 11
- Aminoacyl-tRNA biosynthesis: 21, 23
- Phenylalanine, tyrosine and tryptophan biosynthesis: 21, 23
- Pentose phosphate pathway: 20, 20
- Alanine, aspartate and glutamate metabolism: 19, 27
- Nicotinate and nicotinamide metabolism: 19, 17
- 2-Oxocarboxylic acid metabolism: 17, 12
- Glycine, serine and threonine metabolism: 16, 19
- Drug metabolism - other enzymes: 16, 14
- Glycerophospholipid metabolism: 15, 13
- Arginine biosynthesis: 14, 22
- Glutathione metabolism: 14, 14
- Methane metabolism: 13, 14
- Pantothenate and CoA biosynthesis: 13, 12
- One carbon pool by folate: 13, 9
- Betalain biosynthesis: 12, 0
- Carbon fixation in photosynthetic organisms: 12, 12
- Thiamine metabolism: 12, 11
- Lysine biosynthesis: 11, 13
- Peptidoglycan biosynthesis: 11, 9
- Fructose and mannose metabolism: 11, 15
- Carbon fixation pathways in prokaryotes: 11, 16
- Butanoate metabolism: 10, 11
- Selenocompound metabolism: 10, 11
- Histidine metabolism: 10, 9
- Tyrosine metabolism: 10, 9
- Valine, leucine and isoleucine biosynthesis: 10, 4
- Vitamin B6 metabolism: 9, 3
- Streptomycin biosynthesis: 9, 11
- Degradation of aromatic compounds: 9, 9
- Metabolism of xenobiotics by cytochrome P450: 9, 4
- Phenazine biosynthesis: 9, 2
- Isoquinoline alkaloid biosynthesis: 8, 2
- Glyoxylate and dicarboxylate metabolism: 8, 12
- Citrate cycle (TCA cycle): 8, 10
- Propanoate metabolism: 8, 16
- Biotin metabolism: 8, 7
- Chloroalkane and chloroalkene degradation: 8, 6
- Terpenoid backbone biosynthesis: 7, 7
- Valine, leucine and isoleucine degradation: 7, 4
- Inositol phosphate metabolism: 6, 5
- Ubiquinone and other terpenoid-quinone biosynthesis: 6, 6
- Glycerolipid metabolism: 6, 9
- Porphyrin and chlorophyll metabolism: 6, 5
- Arginine and proline metabolism: 6, 6
- Phenylalanine metabolism: 5, 6
- Cyanoamino acid metabolism: 5, 4
- Drug metabolism - cytochrome P450: 5, 4
- D-Glutamine and D-glutamate metabolism: 5, 15
- Riboflavin metabolism: 5, 5
- Pentose and glucuronate interconversions: 5, 5
- Phenylpropanoid biosynthesis: 5, 1
- Indole alkaloid biosynthesis: 5, 0
- Polyketide sugar unit biosynthesis: 4, 4
- Xylene degradation: 4, 2
- Aminobenzoate degradation: 4, 3
- Primary bile acid biosynthesis: 4, 4
- Nitrogen metabolism: 4, 4
- Chlorocyclohexane and chlorobenzene degradation: 4, 2
- Taurine and hypotaurine metabolism: 4, 4
- Sphingolipid metabolism: 3, 5
- Ascorbate and aldarate metabolism: 3, 0
- Retinol metabolism: 3, 4
- D-Alanine metabolism: 3, 4
- Benzoate degradation: 3, 4
- Lipoic acid metabolism: 3, 1
- Glucosinolate biosynthesis: 3, 1
- Biosynthesis of unsaturated fatty acids: 3, 7
- Sulfur metabolism: 3, 4
- Styrene degradation: 2, 1
- Arachidonic acid metabolism: 2, 1
- Tropane, piperidine and pyridine alkaloid biosynthesis: 2, 2
- Novobiocin biosynthesis: 2, 3
- Tryptophan metabolism: 2, 2
- Naphthalene degradation: 2, 4
- Carbapenem biosynthesis: 2, 2
- Fatty acid degradation: 2, 5
- Acarbose and validamycin biosynthesis: 2, 2
- Biosynthesis of secondary metabolites - unclassified: 2, 2
- beta-Alanine metabolism: 2, 2
- Phosphonate and phosphinate metabolism: 2, 2
- Monobactam biosynthesis: 2, 3
- C5-Branched dibasic acid metabolism: 2, 2
- Limonene and pinene degradation: 2, 0
- alpha-Linolenic acid metabolism: 1, 4
- Synthesis and degradation of ketone bodies: 1, 1
- Penicillin and cephalosporin biosynthesis: 1, 5
- Steroid degradation: 1, 0
- N-Glycan biosynthesis: 1, 1
- Benzoxazinoid biosynthesis: 1, 2
- Prodigiosin biosynthesis: 1, 1
- Glycosphingolipid biosynthesis - ganglio series: 1, 3
- Neomycin, kanamycin and gentamicin biosynthesis: 1, 2
- Glycosaminoglycan degradation: 1, 3
- Zeatin biosynthesis: 1, 1
- Monoterpenoid biosynthesis: 1, 0
- Biosynthesis of vancomycin group antibiotics: 1, 1
- Caffeine metabolism: 1, 3
- Nitrotoluene degradation: 1, 0
- Mannose type O-glycan biosynthesis: 1, 1
- Toluene degradation: 1, 1
- Non enzymatic: 1, 0
- Biosynthesis of type II polyketide products: 1, 0
- Biosynthesis of ansamycins: 1, 3
- Dioxin degradation: 1, 1
- Glycosphingolipid biosynthesis - globo and isoglobo series: 1, 1
- Aflatoxin biosynthesis: 1, 5
- Caprolactam degradation: 1, 0